One subsystem of SRR9222249.asm1 (Gibbons-Lab/2021_microbiome_course_data), a genome-scale metabolic model of an organism or community that the file does not name: 18 reactions and 21 genes.
The model file names no subsystems; reactions are grouped by the subsystem or pathway that their identifiers have in BiGG, VMH, KEGG or MetaCyc, so a group may be only a fragment of its pathway.

- 2-Amino-4-hydroxy-6-(erythro-1,2,3-trihydroxypropyl)dihydropteridine triphosphate + 3 H2O -> Dihydroneopterin + 2 H+ + 3 Phosphate in the cytosol. Alkaline phosphatase  Dihydroneopterin (EC 3.1.3.1), encoded by k141_41_94 or k141_98_449.
- Folate + NADPH + H+ -> 7,8-Dihydrofolate + NADP+ in the cytosol. Folate reductase (EC 1.5.1.3), encoded by k141_74_80.
- 5-Formiminotetrahydrofolate + 2 H+ -> 5,10-Methenyltetrahydrofolate + Ammonium in the cytosol. Formimidoyltransferase cyclodeaminase reversible (EC 4.3.1.4), encoded by k141_36_149.
- H2O + 5,10-Methenyltetrahydrofolate <-> 10-Formyltetrahydrofolate + H+ in the cytosol. Methenyltetrahydrofolate cyclohydrolase (EC 1.5.1.15, 3.5.4.9), encoded by k141_20_31 or k141_36_151 or k141_98_344.
- 10-Formyltetrahydrofolate + H2O -> Formate + H+ + 5,6,7,8-Tetrahydrofolate in the cytosol. Formyltetrahydrofolate deformylase (EC 3.5.1.10), encoded by k141_98_242.
- ATP + Formate + 5,6,7,8-Tetrahydrofolate -> 10-Formyltetrahydrofolate + ADP + Phosphate in the cytosol. Formate-tetrahydrofolate ligase (EC 6.3.4.3), encoded by k141_20_31 or k141_98_344.
- Glycine + NAD+ + 5,6,7,8-Tetrahydrofolate -> CO2 + 5,10-Methylenetetrahydrofolate + NADH + Ammonium in the cytosol. Glycine Cleavage System (EC 1.4.4.2, 1.8.1.4, 2.1.2.10), encoded by k141_41_103 or (k141_30_54 and k141_41_103 and k141_63_104 and k141_66_51) or (k141_41_103 and k141_63_104 and k141_66_51 and k141_73_87).
- 5,10-Methylenetetrahydrofolate + NADP+ <-> 5,10-Methenyltetrahydrofolate + NADPH in the cytosol. Methylenetetrahydrofolate dehydrogenase (NADP) (EC 1.5.1.5), encoded by k141_20_31 or k141_98_344.
- H2O + 5,10-Methenyltetrahydrofolate -> 10-Formyltetrahydrofolate + H+ in the cytosol. Methenyltetrahydrofolate cyclohydrolase (EC 1.5.1.15, 3.5.4.9), encoded by k141_20_31.
- H2O + 5,10-Methenyltetrahydrofolate -> 5-Formyltetrahydrofolate + H+ in the cytosol. Tetrahydrofolate aminomethyltransferase (EC 2.1.2.10), encoded by k141_66_51 or k141_98_95.
- 5-Formyltetrahydrofolate + H+ -> H2O + 5,10-Methenyltetrahydrofolate in the cytosol. Aminomethyltransferase (EC 2.1.2.10), encoded by k141_66_51.
- 5-Formyltetrahydrofolate + ATP -> ADP + 5,10-Methenyltetrahydrofolate + Phosphate in the cytosol. 5 formethyltetrahydrofolate cyclo ligase (EC 6.3.3.2), encoded by k141_20_46.
- 5-Formyltetrahydrofolate + L-Glutamate -> N-Formyl-L-glutamate + 5,6,7,8-Tetrahydrofolate in the cytosol. 5-Formyltetrahydrofolate (EC 2.1.2.5), encoded by k141_36_149.
- 5,10-Methylenetetrahydrofolate + NAD+ -> 5,10-Methenyltetrahydrofolate + NADH in the cytosol. Methylenetetrahydrofolate dehydrogenase  NAD (EC 1.5.1.15), encoded by k141_20_31 or k141_20_60.
- 2 H+ + 5,10-Methylenetetrahydrofolate + NADPH -> 5-Methyltetrahydrofolate + NADP+ in the cytosol. 5 10 methylenetetrahydrofolatereductase  NADPH (EC 1.5.1.20), encoded by k141_21_68.
- Glycolaldehyde + H2O + NAD+ -> Glycolate + 2 H+ + NADH in the cytosol. Glycolaldehyde dehydrogenase (EC 1.2.1.21), encoded by k141_22_61.
- 2 Amino 4 hydroxy 6 hydroxymethyl 7 8 dihydropteridine + ATP -> 2 Amino 4 hydroxy 6 hydroxymethyl 7 8 dihydropteridine diphosphate + AMP + H+ in the cytosol. 2-amino-4-hydroxy-6-hydroxymethyldihydropteridine diphosphokinase, encoded by k141_17_73 or k141_58_235 or k141_96_57.
- 2 Amino 4 hydroxy 6 hydroxymethyl 7 8 dihydropteridine diphosphate + 4-Aminobenzoate -> Dihydropteroate + Diphosphate in the cytosol. Dihydropteroate synthase (EC 2.5.1.15), encoded by k141_96_57.

Genes: k141_41_94, k141_98_449, k141_96_57, k141_74_80, k141_66_51, k141_36_149, k141_20_46, k141_98_242, k141_20_31, k141_98_344, k141_22_61, k141_41_103, k141_30_54, k141_63_104, k141_73_87, k141_17_73, k141_58_235, k141_36_151, k141_20_60, k141_21_68, k141_98_95

Subsystem: Folate Metabolism